Phenylalanine metabolism in Enterococcus faecalis B4018
Subsystem of AGORA2 Enterococcus faecalis B4018, a genome-scale metabolic model of Enterococcus faecalis B4018, version 2.01. It holds 11 reactions and 14 genes.

1. 3-deoxy-D-arabino-heptulosonate 7-phosphate synthetase, EC 4.1.2.15
   D-Erythrose 4-phosphate + Water + Phosphoenolpyruvate → 2-Dehydro-3-deoxy-D-arabino-heptonate 7-phosphate + hydrogenphosphate  (cytosol)
   Genes: unknown genes and SQ7_RS10650
   MetaNetX MNXR1486

2. 3-dehydroquinate synthase, EC 4.2.3.4
   2-Dehydro-3-deoxy-D-arabino-heptonate 7-phosphate → 3-Dehydroquinate + hydrogenphosphate  (cytosol)
   Genes: SQ7_RS10655
   MetaNetX MNXR1594

3. 3-dehydroquinate dehydratase, irreversible, EC 4.2.1.10
   3-Dehydroquinate → 3-Dehydroshikimate + Water  (cytosol)
   Genes: SQ7_RS11450
   MetaNetX MNXR55233

4. shikimate dehydrogenase, EC 1.1.1.25
   3-Dehydroshikimate + proton + Nicotinamide adenine dinucleotide phosphate - reduced ⇌ Nicotinamide adenine dinucleotide phosphate + Shikimate  (cytosol)
   Genes: SQ7_RS10645
   MetaNetX MNXR55917

5. shikimate kinase, EC 2.7.1.71
   ATP + Shikimate → ADP + proton + Shikimate 5-phosphate  (cytosol)
   Genes: 1157400.3.1557_1.peg
   MetaNetX MNXR4842

6. 3-phosphoshikimate 1-carboxyvinyltransferase, EC 2.5.1.19
   Phosphoenolpyruvate + Shikimate 5-phosphate ⇌ 5-O-(1-Carboxyvinyl)-3-phosphoshikimate + hydrogenphosphate  (cytosol)
   Genes: 1157400.3.1556.peg
   MetaNetX MNXR4464

7. chorismate synthase, EC 4.2.3.5
   5-O-(1-Carboxyvinyl)-3-phosphoshikimate → chorismate + hydrogenphosphate  (cytosol)
   Genes: 1157400.3.1554.peg
   MetaNetX MNXR1160

8. chorismate mutase, EC 5.4.99.5
   chorismate → Prephenate  (cytosol)
   Genes: 1157400.3.1075_10.peg or 1157400.3.240_10.peg or 1157400.3.2854_10.peg
   MetaNetX MNXR1159

9. L-arogenate:2-oxoglutarate aminotransferase, EC 2.6.1.57
   L-Arogenate + Oxaloacetate ⇌ L-aspartate + Prephenate  (cytosol)
   Genes: 1157400.3.156_21.peg or 1157400.3.2266_21.peg or 1157400.3.908_21.peg
   MetaNetX MNXR8691

10. prephenate dehydratase, EC 4.2.1.51
   proton + Prephenate → Carbon dioxide + Water + keto-phenylpyruvate  (cytosol)
   Genes: 1157400.3.1558_13.peg
   MetaNetX MNXR4404

11. Phenylalanine Transaminase, EC 2.6.1.1, 2.6.1.42, 2.6.1.5, 2.6.1.57, 2.6.1.58, 2.6.1.9
   2-Oxoglutarate + L-phenylalanine ⇌ L-glutamate + keto-phenylpyruvate  (cytosol)
   Genes: 1157400.3.156_21.peg or 1157400.3.2266_21.peg or 1157400.3.908_21.peg
   Rhea 25155; KEGG R00694; MetaNetX MNXR102631